target_model_Cluster03_t1pks_t3pks_nrps (kaist-sbml/gem): Nitrogen Metabolism
Organism: an organism or community that the file does not name
3 reactions and 22 genes.

1. allantoinase (ALLTN), EC 3.5.2.5
   Allantoin + H2O => Allantoate + H+  (cytoplasm)
   Genes: SVEN_RS30590 or SVEN_RS05280 or SVEN_RS30310

2. allantoicase (ALLTAH)
   H2O + Allantoate => (-)-Ureidoglycolate + Urea  (cytoplasm)
   Genes: SVEN_RS11965 or SVEN_RS30315

3. Nitrate reductase (menaquinol-9) (NO3R2)
   2 H+ [cytoplasm] + Menaquinol 9 [cytoplasm] + Nitrate [cytoplasm] => Menaquinone 9 [cytoplasm] + 2 H+ [extracellular] + Nitrite [cytoplasm] + H2O [cytoplasm]
   Genes: (SCO0216 and SCO0217 and SCO0218 and SCO0219) or (SCO4947 and SCO4948 and SCO4949 and SCO4950) or (SCO6532 and SCO6533 and SCO6534 and SCO6535) or SVEN_RS35095 or SVEN_RS11130 or SVEN_RS15035 or SVEN_RS06490 or SVEN_RS02905